One subsystem of Cucumis_sativus_SEED_model (dengxiao01/model_contorl), a genome-scale metabolic model of Cucumis sativus: 8 reactions and 6 genes.
The model file names no subsystems; reactions are grouped by the subsystem or pathway that their identifiers have in BiGG, VMH, KEGG or MetaCyc, so a group may be only a fragment of its pathway.

- 3-Isopropylmalate <=> H2O + 2-Isopropylmaleate in the stroma_0. 3-Isopropylmalate hydro-lyase (EC 4.2.1.33), encoded by Cucsa.313660.1.
- 2-Isopropylmalate <=> H2O + 2-Isopropylmaleate in the stroma_0. 2-Isopropylmalate hydro-lyase (EC 4.2.1.33), encoded by Cucsa.313660.1.
- NAD + 3-Isopropylmalate <=> NADH + H+ + 2-isopropyl-3-oxosuccinate in the stroma_0. 3-Isopropylmalate:NAD+ oxidoreductase (EC 1.1.1.85), encoded by Cucsa.096160.1.
- H+ + 2-isopropyl-3-oxosuccinate => CO2 + 4MOP in the stroma_0. 2-Oxo-4-methyl-3-carboxypentanoate decarboxylation, encoded by unknown gene.
- Pyruvate + H+ + 2-Oxobutyrate => CO2 + 2-Aceto-2-hydroxybutanoate in the stroma_0. pyruvate 2 oxobutanoate acetaldehydetransferase decarboxylating d0 (EC 2.2.1.6), encoded by Cucsa.157320.1 or Cucsa.022840.1.
- 2 Pyruvate + H+ => CO2 + (2S)-2-hydroxy-2-methyl-3-oxobutanoate in the stroma_0. pyruvate pyruvate acetaldehydetransferase decarboxylating d0 (EC 2.2.1.6, 4.1.3.18), encoded by Cucsa.157320.1 or Cucsa.022840.1.
- 2,3-Dihydroxy-3-methylvalerate => H2O + 3MOP in the stroma_0. 2 3 Dihydroxy 3 methylvalerate dehydratase d0 (EC 4.2.1.9), encoded by Cucsa.256250.1.
- H2O + Acetyl-CoA + 3-Methyl-2-oxobutanoate => CoA + H+ + 2-Isopropylmalate in the stroma_0. 3 carboxy 3 hydroxy 4 methylpentanoate 3 methyl 2 oxobutanoate lyase CoA acetylating d0 (EC 2.3.3.13, 4.1.3.12), encoded by Cucsa.012740.1.

Subsystem: Valine, leucine and isoleucine biosynthesis